One subsystem of SRR9219897.asm1 (Gibbons-Lab/2021_microbiome_course_data), a genome-scale metabolic model of an organism or community that the file does not name: 5 reactions and 5 genes.
The model file names no subsystems; reactions are grouped by the subsystem or pathway that their identifiers have in BiGG, VMH, KEGG or MetaCyc, so a group may be only a fragment of its pathway.

1. Myo-inositol 1-phosphatase
   H2O + 1D-myo-Inositol 1-phosphate -> Myo-Inositol + Phosphate  (cytosol)
   Genes: k141_623_110

2. UDP-N-acetylglucosamine diphosphorylase
   N-Acetyl-D-glucosamine 1-phosphate + UTP + H+ -> Diphosphate + UDP-N-acetyl-D-glucosamine  (cytosol)
   Genes: k141_254_20

3. UDP-N-acetylglucosamine 1-carboxyvinyltransferase
   Phosphoenolpyruvate + UDP-N-acetyl-D-glucosamine -> Phosphate + UDP-N-acetyl-3-O-(1-carboxyvinyl)-D-glucosamine  (cytosol)
   Genes: k141_1506_2 or k141_565_11

4. Diacylglycerol kinase
   ATP + 1,2-diacyl-sn-glycerol 3-phosphate (MRSA) -> ADP + H+ + Phosphatidic acid  (cytosol)
   Genes: k141_1303_24

5. Phosphatidate phosphatase
   H2O + Phosphatidic acid -> 1,2-diacyl-sn-glycerol 3-phosphate (MRSA) + Phosphate  (cytosol)

Genes: k141_1303_24, k141_623_110, k141_1506_2, k141_565_11, k141_254_20

Subsystem: Cell Wall/Membrane/Envelope Metabolism